# Flagellar assembly - Neisseria meningitidis alpha710 (serogroup B)
KEGG pathway nmp02040
Organism: Neisseria meningitidis alpha710 (serogroup B) (Prokaryotes > Bacteria > Betaproteobacteria > Neisseria)
Projected from a reference pathway through KEGG orthologs, so not all of it need apply to this organism.
Class: Cellular Processes > Cell motility

## Genes
- NMBB_0891: putative amino acid permease substrate-binding protein [K02424]
- NMBB_1767: RNA polymerase sigma factor [K03086]
- NMBB_0238: RNA polymerase sigma factor [K03092]
